Lactobacillus brevis ATCC 367 (princebaban11-AxcGod/Cognibiota_Insilico): Cell wall biosynthesis
Organism: Levilactobacillus brevis ATCC 367
46 reactions and 16 genes.
The model file names no subsystems; reactions are grouped by the subsystem or pathway that their identifiers have in BiGG, VMH, KEGG or MetaCyc, so a group may be only a fragment of its pathway.

1. Myristoyl-lipoteichoic acid synthesis (n=24), linked, unsubstituted (TECA1S140)
   24 CDP-glycerol + Diglucosyl-1,2 dimyristoylglycerol <-> 24 CMP + 24 H+ + Myristoyllipoteichoic acid (n=24), linked, unsubstituted  (cytosol)
   Genes: 387344.13.peg.381 or 387344.13.peg.713

2. Myristoyl-lipoteichoic acid synthesis (n=24), linked, N-acetylglucosamine substituted (TECA5S140)
   Myristoyllipoteichoic acid (n=24), linked, unsubstituted + 24 UDP-N-acetyl-alpha-D-glucosamine(2-) <-> 24 H+ + Myristoyllipoteichoic acid (n=24), linked,-N-acetyl-D-glucosamine + 24 UDP  (cytosol)
   Genes: 387344.13.peg.603

3. Myristoyl-lipoteichoic acid synthesis n=24 linked glucose substituted (TECA2S140)
   Myristoyllipoteichoic acid (n=24), linked, unsubstituted + 24 UDPglucose <-> 24 H+ + Myristoyllipoteichoic acid (n=24), linked, glucose substituted + 24 UDP  (cytosol)
   Genes: 387344.13.peg.1391 and 387344.13.peg.1392

4. Myristoyl-lipoteichoic acid synthesis n=24 unlinked D-alanine substituted (TECA3S140)
   24 D-alanine + 24 ATP-energy + Myristoyllipoteichoic acid (n=24), linked, unsubstituted -> 24 AMP + 24 H2O + Myristoyllipoteichoic acid (n=24), linked,-D-alanine substituted + 24 Diphosphate  (cytosol)
   Genes: 387344.13.peg.1248

5. Palmitoyl-lipoteichoic acid synthesis (n=24), linked, unsubstituted (TECA1S160)
   24 CDP-glycerol + Diglucosyl-1,2 dipalmitoylglycerol <-> 24 CMP + 24 H+ + Palmitoyllipoteichoic acid (n=24), linked, unsubstituted  (cytosol)
   Genes: 387344.13.peg.381 or 387344.13.peg.713

6. Palmitoyl-lipoteichoic acid synthesis (n=24), linked, N-acetylglucosamine substituted (TECA5S160)
   Palmitoyllipoteichoic acid (n=24), linked, unsubstituted + 24 UDP-N-acetyl-alpha-D-glucosamine(2-) <-> 24 H+ + Palmitoyllipoteichoic acid (n=24), linked,-N-acetyl-D-glucosamine + 24 UDP  (cytosol)
   Genes: 387344.13.peg.603

7. Palmitoyl-lipoteichoic acid synthesis n=24 linked glucose substituted (TECA2S160)
   Palmitoyllipoteichoic acid (n=24), linked, unsubstituted + 24 UDPglucose <-> 24 H+ + Palmitoyllipoteichoic acid (n=24), linked, glucose substituted + 24 UDP  (cytosol)
   Genes: 387344.13.peg.1391 and 387344.13.peg.1392

8. Palmitoyl-lipoteichoic acid synthesis n=24 unlinked D-alanine substituted (TECA3S160)
   24 D-alanine + 24 ATP-energy + Palmitoyllipoteichoic acid (n=24), linked, unsubstituted -> 24 AMP + 24 H2O + Palmitoyllipoteichoic acid (n=24), linked,-D-alanine substituted + 24 Diphosphate  (cytosol)
   Genes: 387344.13.peg.1248

9. Stearoyl-lipoteichoic acid synthesis (n=24), linked, unsubstituted (TECA1S180)
   24 CDP-glycerol + Diglucosyl-1,2 distearoylglycerol <-> 24 CMP + 24 H+ + Stearoyllipoteichoic acid (n=24), linked, unsubstituted  (cytosol)
   Genes: 387344.13.peg.381 or 387344.13.peg.713

10. Stearoyl-lipoteichoic acid synthesis (n=24), linked, N-acetylglucosamine substituted (TECA5S180)
   Stearoyllipoteichoic acid (n=24), linked, unsubstituted + 24 UDP-N-acetyl-alpha-D-glucosamine(2-) <-> 24 H+ + Stearoyllipoteichoic acid (n=24), linked,-N-acetyl-D-glucosamine + 24 UDP  (cytosol)
   Genes: 387344.13.peg.603

11. Stearoyl-lipoteichoic acsd synthesis n=24 linked glucose substituted (TECA2S180)
   Stearoyllipoteichoic acid (n=24), linked, unsubstituted + 24 UDPglucose <-> 24 H+ + Stearoyllipoteichoic acid (n=24), linked, glucose substituted + 24 UDP  (cytosol)
   Genes: 387344.13.peg.1391 and 387344.13.peg.1392

12. Stearoyl-lipoteichoic acid synthesis n=24 unlinked D-alanine substituted (TECA3S180)
   24 D-alanine + 24 ATP-energy + Stearoyllipoteichoic acid (n=24), linked, unsubstituted -> 24 AMP + 24 H2O + 24 Diphosphate + Stearoyllipoteichoic acid (n=24), linked,-D-alanine substituted  (cytosol)
   Genes: 387344.13.peg.1248

13. Anteisopentadecanoyl-lipoteichoic acid synthesis (n=24), linked, unsubstituted (TECA1SAI15)
   24 CDP-glycerol + Diglucosyl-1,2 dianteisopentadecanoylglycerol <-> Anteisopentadecanoyllipoteichoic acid (n=24), linked, unsubstituted + 24 CMP + 24 H+  (cytosol)
   Genes: 387344.13.peg.381 or 387344.13.peg.713

14. Anteisopentadecanoyl-lipoteichoic acid synthesis (n=24), linked, N-acetylglucosamine substituted (TECA5SAI15)
   Anteisopentadecanoyllipoteichoic acid (n=24), linked, unsubstituted + 24 UDP-N-acetyl-alpha-D-glucosamine(2-) <-> Anteisopentadecanoyllipoteichoic acid (n=24), linked,-N-acetyl-D-glucosamine + 24 H+ + 24 UDP  (cytosol)
   Genes: 387344.13.peg.603

15. Anteisopentadecanoyl-lipoteichoic acid synthesis n=24 linked glucose substituted (TECA2SAI15)
   Anteisopentadecanoyllipoteichoic acid (n=24), linked, unsubstituted + 24 UDPglucose <-> Anteisopentadecanoyllipoteichoic acid (n=24), linked, glucose substituted + 24 H+ + 24 UDP  (cytosol)
   Genes: 387344.13.peg.1391 and 387344.13.peg.1392

16. Anteisopentadecanoyl-lipoteichoic acid synthesis n=24 unlinked D-alanine substituted (TECA3SAI15)
   Anteisopentadecanoyllipoteichoic acid (n=24), linked, unsubstituted + 24 D-alanine + 24 ATP-energy -> Anteisopentadecanoyllipoteichoic acid (n=24), linked,-D-alanine substituted + 24 AMP + 24 H2O + 24 Diphosphate  (cytosol)
   Genes: 387344.13.peg.1248

17. Anteisoheptadecanoyl-lipoteichoic acid synthesis (n=24), linked, unsubstituted (TECA1SAI17)
   24 CDP-glycerol + Diglucosyl-1,2 dianteisoheptadecanoylglycerol <-> Anteisoheptadecanoyllipoteichoic acid (n=24), linked, unsubstituted + 24 CMP + 24 H+  (cytosol)
   Genes: 387344.13.peg.381 or 387344.13.peg.713

18. Anteisoheptadecanoyl-lipoteichoic acid synthesis (n=24), linked, N-acetylglucosamine substituted (TECA5SAI17)
   Anteisoheptadecanoyllipoteichoic acid (n=24), linked, unsubstituted + 24 UDP-N-acetyl-alpha-D-glucosamine(2-) <-> Anteisoheptadecanoyllipoteichoic acid (n=24), linked,-N-acetyl-D-glucosamine + 24 H+ + 24 UDP  (cytosol)
   Genes: 387344.13.peg.603

19. Anteisoheptadecanoyl-lipoteichoic acid synthesis n=24 linked glucose substituted (TECA2SAI17)
   Anteisoheptadecanoyllipoteichoic acid (n=24), linked, unsubstituted + 24 UDPglucose <-> Anteisoheptadecanoyllipoteichoic acid (n=24), linked, glucose substituted + 24 H+ + 24 UDP  (cytosol)
   Genes: 387344.13.peg.1391 and 387344.13.peg.1392

20. Anteisoheptadecanoyl-lipoteichoic acid synthesis n=24 unlinked D-alanine substituted (TECA3SAI17)
   Anteisoheptadecanoyllipoteichoic acid (n=24), linked, unsubstituted + 24 D-alanine + 24 ATP-energy -> Anteisoheptadecanoyllipoteichoic acid (n=24), linked,-D-alanine substituted + 24 AMP + 24 H2O + 24 Diphosphate  (cytosol)
   Genes: 387344.13.peg.1248

21. Isotetradecanoyl-lipoteichoic acid synthesis (n=24), linked, unsubstituted (TECA1SI14)
   24 CDP-glycerol + Diglucosyl-1,2 diisotetradecanoylglycerol <-> 24 CMP + 24 H+ + Isotetradecanoyllipoteichoic acid (n=24), linked, unsubstituted  (cytosol)
   Genes: 387344.13.peg.381 or 387344.13.peg.713

22. Isotetradecanoyl-lipoteichoic acid synthesis (n=24), linked, N-acetylglucosamine substituted (TECA5SI14)
   Isotetradecanoyllipoteichoic acid (n=24), linked, unsubstituted + 24 UDP-N-acetyl-alpha-D-glucosamine(2-) <-> 24 H+ + Isotetradecanoyllipoteichoic acid (n=24), linked,-N-acetyl-D-glucosamine + 24 UDP  (cytosol)
   Genes: 387344.13.peg.603

23. Isotetradecanoyl-lipoteichoic acid synthesis n=24 linked glucose substituted (TECA2SI14)
   Isotetradecanoyllipoteichoic acid (n=24), linked, unsubstituted + 24 UDPglucose <-> 24 H+ + Isotetradecanoyllipoteichoic acid (n=24), linked, glucose substituted + 24 UDP  (cytosol)
   Genes: 387344.13.peg.1391 and 387344.13.peg.1392

24. Isotetradecanoyl-lipoteichoic acid synthesis n=24 unlinked D-alanine substituted (TECA3SI14)
   24 D-alanine + 24 ATP-energy + Isotetradecanoyllipoteichoic acid (n=24), linked, unsubstituted -> 24 AMP + 24 H2O + Isotetradecanoyllipoteichoic acid (n=24), linked,-D-alanine substituted + 24 Diphosphate  (cytosol)
   Genes: 387344.13.peg.1248

25. Isopentadecanoyl-lipoteichoic acid synthesis (n=24), linked, unsubstituted (TECA1SI15)
   24 CDP-glycerol + Diglucosyl-1,2 diisopentadecanoylglycerol <-> 24 CMP + 24 H+ + Isopentadecanoyllipoteichoic acid (n=24), linked, unsubstituted  (cytosol)
   Genes: 387344.13.peg.381 or 387344.13.peg.713

26. Isopentadecanoyl-lipoteichoic acid synthesis (n=24), linked, N-acetylglucosamine substituted (TECA5SI15)
   Isopentadecanoyllipoteichoic acid (n=24), linked, unsubstituted + 24 UDP-N-acetyl-alpha-D-glucosamine(2-) <-> 24 H+ + Isopentadecanoyllipoteichoic acid (n=24), linked,-N-acetyl-D-glucosamine + 24 UDP  (cytosol)
   Genes: 387344.13.peg.603

27. Isopentadecanoyl-lipoteichoic acid synthesis n=24 linked glucose substituted (TECA2SI15)
   Isopentadecanoyllipoteichoic acid (n=24), linked, unsubstituted + 24 UDPglucose <-> 24 H+ + Isopentadecanoyllipoteichoic acid (n=24), linked, glucose substituted + 24 UDP  (cytosol)
   Genes: 387344.13.peg.1391 and 387344.13.peg.1392

28. Isopentadecanoyl-lipoteichoic acid synthesis n=24 unlinked D-alanine substituted (TECA3SI15)
   24 D-alanine + 24 ATP-energy + Isopentadecanoyllipoteichoic acid (n=24), linked, unsubstituted -> 24 AMP + 24 H2O + Isopentadecanoyllipoteichoic acid (n=24), linked,-D-alanine substituted + 24 Diphosphate  (cytosol)
   Genes: 387344.13.peg.1248

29. Isohexadecanoyl-lipoteichoic acid synthesis (n=24), linked, unsubstituted (TECA1SI16)
   24 CDP-glycerol + Diglucosyl-1,2 diisohexadecanoylglycerol <-> 24 CMP + 24 H+ + Isohexadecanoyllipoteichoic acid (n=24), linked, unsubstituted  (cytosol)
   Genes: 387344.13.peg.381 or 387344.13.peg.713

30. Isohexadecanoyl-lipoteichoic acid synthesis (n=24), linked, N-acetylglucosamine substituted (TECA5SI16)
   Isohexadecanoyllipoteichoic acid (n=24), linked, unsubstituted + 24 UDP-N-acetyl-alpha-D-glucosamine(2-) <-> 24 H+ + Isohexadecanoyllipoteichoic acid (n=24), linked,-N-acetyl-D-glucosamine + 24 UDP  (cytosol)
   Genes: 387344.13.peg.603

31. Isohexadecanoyl-lipoteichoic acid synthesis n=24 linked glucose substituted (TECA2SI16)
   Isohexadecanoyllipoteichoic acid (n=24), linked, unsubstituted + 24 UDPglucose <-> 24 H+ + Isohexadecanoyllipoteichoic acid (n=24), linked, glucose substituted + 24 UDP  (cytosol)
   Genes: 387344.13.peg.1391 and 387344.13.peg.1392

32. Isohexadecanoyl-lipoteichoic acid synthesis n=24 unlinked D-alanine substituted (TECA3SI16)
   24 D-alanine + 24 ATP-energy + Isohexadecanoyllipoteichoic acid (n=24), linked, unsubstituted -> 24 AMP + 24 H2O + Isohexadecanoyllipoteichoic acid (n=24), linked,-D-alanine substituted + 24 Diphosphate  (cytosol)
   Genes: 387344.13.peg.1248

33. Isoheptadecanoyl-lipoteichoic acid synthesis (n=24), linked, unsubstituted (TECA1SI17)
   24 CDP-glycerol + Diglucosyl-1,2 diisoheptadecanoylglycerol <-> 24 CMP + 24 H+ + Isoheptadecanoyllipoteichoic acid (n=24), linked, unsubstituted  (cytosol)
   Genes: 387344.13.peg.381 or 387344.13.peg.713

34. Isoheptadecanoyl-lipoteichoic acid synthesis (n=24), linked, N-acetylglucosamine substituted (TECA5SI17)
   Isoheptadecanoyllipoteichoic acid (n=24), linked, unsubstituted + 24 UDP-N-acetyl-alpha-D-glucosamine(2-) <-> 24 H+ + Isoheptadecanoyllipoteichoic acid (n=24), linked,-N-acetyl-D-glucosamine + 24 UDP  (cytosol)
   Genes: 387344.13.peg.603

35. Isoheptadecanoyl-lipoteichoic acid synthesis n=24 linked glucose substituted (TECA2SI17)
   Isoheptadecanoyllipoteichoic acid (n=24), linked, unsubstituted + 24 UDPglucose <-> 24 H+ + Isoheptadecanoyllipoteichoic acid (n=24), linked, glucose substituted + 24 UDP  (cytosol)
   Genes: 387344.13.peg.1391 and 387344.13.peg.1392

36. Isoheptadecanoyl-lipoteichoic acid synthesis n=24 unlinked D-alanine substituted (TECA3SI17)
   24 D-alanine + 24 ATP-energy + Isoheptadecanoyllipoteichoic acid (n=24), linked, unsubstituted -> 24 AMP + 24 H2O + Isoheptadecanoyllipoteichoic acid (n=24), linked,-D-alanine substituted + 24 Diphosphate  (cytosol)
   Genes: 387344.13.peg.1248

37. Peptidoglycan subunit synthesis (PEPGLY)
   H+ + Peptidoglycan polymer (n-1 subunits) + Undecaprenyl-diphospho-N-acetylmuramoyl-(N-acetylglucosamine)-L-ala-D-glu-meso-2,6-diaminopimeloyl-D-ala-D-ala -> CO2 + Peptidoglycan polymer (n subunits) + Undecaprenyl diphosphate  (cytosol)
   Genes: 387344.13.peg.1416 or 387344.13.peg.819

38. Minor teichoic acid synthesis (n=30) (TECA4S)
   H2O + 30 UDP-N-acetyl-D-galactosamine(2-) + 30 UDPglucose <-> Minor teichoic acid (acetylgalactosamine glucose phosphate, n=30) + 30 UDP + 30 UMP  (cytosol)

39. Hexadecanoyl(palmitoyl)-glycerol-3-phosphate O-acyltransferase (HDG3PACT)
   Glycerol 3-phosphate + Fa6coa,Iso-C16:0 CoA Isohexadecanoyl-CoA <-> 1-hexadecanoyl-sn-glycerol 3-phosphate + CoA  (cytosol)
   Genes: 387344.13.peg.774 and 387344.13.peg.927

40. Tetradecanoyl-CoA(myristoyl)-glycerol-3-phosphate O-acyltransferase (TDG3PACT)
   Glycerol 3-phosphate + Tetradecanoyl-CoA (n-C14:0CoA) <-> 1-tetradecanoyl-sn-glycerol 3-phosphate + CoA  (cytosol)
   Genes: 387344.13.peg.774 and 387344.13.peg.927

41. CDP-glycerol polyglycerophosphate glycerophosphotransferase (CDPGLYCGPT)
   N-Acetyl-beta-D-mannosaminyl-1,4-N-acetyl-D- glucosaminyldiphosphoundecaprenol + 45 CDP-glycerol <-> 45 CMP + 45 H+ + Prenol-45n teichoic acid  (cytosol)
   Genes: 387344.13.peg.381 and 387344.13.peg.711 and 387344.13.peg.713

42. Polyglycerol-phosphate alpha-glucosyltransferase (PGPGT)
   Prenol-45n teichoic acid + 45 UDPglucose <-> 45 H+ + Prenol-45n teichoic acid-glucose substituted + 45 UDP  (cytosol)
   Genes: 387344.13.peg.1391 and 387344.13.peg.1392

43. Teichoic acid glucose substituted export (TECAGE)
   Peptidoglycan polymer (n-1 subunits) + Prenol-45n teichoic acid-glucose substituted <-> Glycerol teichoic acid (n=45), linked, glucose substituted + Undecaprenyl phosphate  (cytosol)
   Genes: 387344.13.peg.671 and 387344.13.peg.712

44. Teichoic acid D-alanine substituted export (TECAAE)
   Peptidoglycan polymer (n-1 subunits) + Prenol-45n teichoic acid-alanine substituted <-> Glycerol teichoic acid (n=45), linked,-D-ala substituted + Undecaprenyl phosphate  (cytosol)
   Genes: 387344.13.peg.671 and 387344.13.peg.712

45. Teichoic acid unsubstituted export (TECAUE)
   Peptidoglycan polymer (n-1 subunits) + Prenol-45n teichoic acid <-> Glycerol teichoic acid (n=45), linked, unsubstituted + Undecaprenyl phosphate  (cytosol)
   Genes: 387344.13.peg.671 and 387344.13.peg.712

46. D-alanine-polyphosphoribitol ligase (ALAPGPL)
   45 D-alanine + 45 ATP-energy + Prenol-45n teichoic acid -> 45 AMP + 45 H2O + 45 Diphosphate + Prenol-45n teichoic acid-alanine substituted  (cytosol)
   Genes: 387344.13.peg.1248 and 387344.13.peg.1249 and 387344.13.peg.1250 and 387344.13.peg.1251

Genes: 387344.13.peg.381, 387344.13.peg.713, 387344.13.peg.1416, 387344.13.peg.819, 387344.13.peg.603, 387344.13.peg.774, 387344.13.peg.927, 387344.13.peg.1391, 387344.13.peg.1392, 387344.13.peg.671, 387344.13.peg.712, 387344.13.peg.1248, 387344.13.peg.1249, 387344.13.peg.1250, 387344.13.peg.1251, 387344.13.peg.711